Inositol phosphate metabolism in Megamonas hypermegale ART12/1
Subsystem of 657316.3 (emmamglass/PATHGENN), a genome-scale metabolic model of Megamonas hypermegale ART12/1. It holds 6 reactions and 9 genes.
The model file names no subsystems; reactions are grouped by the subsystem or pathway that their identifiers have in BiGG, VMH, KEGG or MetaCyc, so a group may be only a fragment of its pathway.
Gene identifiers with a prefix, such as mhg:MHY_06340, appear to be sequence matches in KEGG and can belong to other species.

1. ATP:5-dehydro-2-deoxy-D-gluconate 6-phosphotransferase (rxn03023_c), EC 2.7.1.92
   5-Dehydro-2-deoxy-D-gluconate + ATP <=> DKHP + ADP + H+  (cytosol)
   Genes: mhg:MHY_06340

2. 5-Deoxy-Glucuranate Isomerase (rxn12146_c), EC 5.3.1.-
   5-Deoxy glucuronic acid <=> DKH  (cytosol)
   Genes: mhg:MHY_20840 or mhg:MHY_06350

3. 3D-(3,5/4)-Trihydroxycyclohexane-1,2-Dione Acylhydrolase (Decyclizing) (rxn12147_c), EC 3.7.1.-, 3.7.1.22
   H+ + 5-Deoxy glucuronic acid => H2O + DKDI  (cytosol)
   Genes: mhg:MHY_06370 or mfun:GXM21_00160

4. scyllo-inositol:NADP+ oxidoreductase (rxn16801_c), EC 1.1.1.-, 1.1.1.371
   scyllo-Inositol + NADP <=> NADPH + H+ + 2-Inosose  (cytosol)
   Genes: mhg:MHY_03530

5. 2,4,6/3,5-Pentahydroxycyclohexanone hydro-lyase (rxn02007_c), EC 4.2.1.44
   2-Inosose => DKDI + H2O  (cytosol)
   Genes: mfun:GXM21_00195 or mhg:MHY_06440

6. D-Chiro-Inositol:Nad+ Oxidoreductase (rxn16798_c), EC 1.1.1.18, 1.1.1.369
   (+)-chiro-inositol + NAD <=> (2R,3R,4S,5S,6R)-2,3,4,5,6-pentahydroxycyclohexanone + NADH + H+  (cytosol)
   Genes: mhg:MHY_06490

Genes: mfun:GXM21_00195, mhg:MHY_06440, mhg:MHY_06340, mhg:MHY_20840, mhg:MHY_06350, mhg:MHY_06370, mfun:GXM21_00160, mhg:MHY_03530, mhg:MHY_06490